A KEGG organism pathway
Organism: Bdellovibrio sp. ZAP7 (Prokaryotes > Bacteria > Bdellovibrionota > Bdellovibrio)
Genes are placed on KEGG's reference pathway by orthology. The organism may not use every step.

[Reaction sequence 1]
1. Phosphatidate => CDP-diacylglycerol. CTP + Phosphatidate <=> Diphosphate + CDP-diacylglycerol (R01799, EC 2.7.7.41). Catalysed by phosphatidate cytidylyltransferase: DOM22_04435, DOM22_19470.
2. CDP-diacylglycerol => Phosphatidylserine. CDP-diacylglycerol + L-Serine <=> CMP + Phosphatidylserine (R01800, EC 2.7.8.8). Catalysed by CDP-diacylglycerol---serine O-phosphatidyltransferase: pssA (DOM22_02170).
3. Phosphatidylserine => Phosphatidylethanolamine. Phosphatidylserine <=> Phosphatidylethanolamine + CO2 (R02055, EC 4.1.1.65). Catalysed by phosphatidylserine decarboxylase: psd (DOM22_11135).

[Further reactions]
- Phosphatidylcholine => 1-Acyl-sn-glycero-3-phosphocholine. Phosphatidylcholine + H2O <=> 1-Acyl-sn-glycero-3-phosphocholine + Fatty acid (R01315, EC 3.1.1.4). Catalysed by phospholipase A1/A2: DOM22_06755.
- Phosphatidylcholine => 2-Acyl-sn-glycero-3-phosphocholine. Phosphatidylcholine + H2O <=> 2-Acyl-sn-glycero-3-phosphocholine + Fatty acid (R01316, EC 3.1.1.32). Catalysed by phospholipase A1/A2: DOM22_06755.
- sn-Glycero-3-phosphocholine => sn-Glycerol 3-phosphate + Choline. sn-Glycero-3-phosphocholine + H2O <=> Choline + sn-Glycerol 3-phosphate (R01030, EC 3.1.4.46). Catalysed by glycerophosphoryl diester phosphodiesterase: DOM22_08635, DOM22_11950.
- 1-Acyl-sn-glycerol 3-phosphate => Phosphatidate. Phosphatidate + CoA <=> 1-Acyl-sn-glycerol 3-phosphate + Acyl-CoA (R02241, EC 2.3.1.51). Catalysed by 1-acyl-sn-glycerol-3-phosphate acyltransferase: DOM22_04430, DOM22_11290, DOM22_14250.
- sn-Glycerol 3-phosphate <=> Glycerone phosphate. sn-Glycerol 3-phosphate + FAD <=> Glycerone phosphate + FADH2 (R00848, EC 1.1.5.3). Catalysed by glycerol-3-phosphate dehydrogenase: DOM22_00945.
- Phosphatidylserine => 2-Acyl-sn-glycero-3-phosphoserine. Phosphatidylserine + H2O <=> 2-Acyl-sn-glycero-3-phosphoserine + Fatty acid (R04034, EC 3.1.1.32). Catalysed by phospholipase A1/A2: DOM22_06755.
- Phosphatidylethanolamine => 1-Acyl-sn-glycero-3-phosphoethanolamine. Phosphatidylethanolamine + H2O <=> 1-Acyl-sn-glycero-3-phosphoethanolamine + Fatty acid (R02053, EC 3.1.1.4). Catalysed by phospholipase A1/A2: DOM22_06755.
- sn-Glycero-3-phosphoethanolamine => Ethanolamine + sn-Glycerol 3-phosphate. sn-Glycero-3-phosphoethanolamine + H2O <=> Ethanolamine + sn-Glycerol 3-phosphate (R01470, EC 3.1.4.46). Catalysed by glycerophosphoryl diester phosphodiesterase: DOM22_08635, DOM22_11950.
- Phosphatidylethanolamine => 2-Acyl-sn-glycero-3-phosphoethanolamine. Phosphatidylethanolamine + H2O <=> 2-Acyl-sn-glycero-3-phosphoethanolamine + Fatty acid (R02054, EC 3.1.1.32). Catalysed by phospholipase A1/A2: DOM22_06755.
- Phosphatidylglycerophosphate => Phosphatidylglycerol. Phosphatidylglycerophosphate + H2O <=> Phosphatidylglycerol + Orthophosphate (R02029, EC 3.1.3.27). Catalysed by phosphatidylglycerophosphatase A: DOM22_02265.
- CDP-diacylglycerol + Phosphatidylglycerol => Cardiolipin. Phosphatidylglycerol + CDP-diacylglycerol <=> Cardiolipin + CMP (R02030, EC 2.7.8.41). Catalysed by cardiolipin synthase (CMP-forming): pgsA (DOM22_10765).
- Phosphatidylglycerol => Cardiolipin. 2 Phosphatidylglycerol <=> Cardiolipin + Glycerol (R07390, EC 2.7.8.-). Catalysed by cardiolipin synthase A/B: DOM22_06200, DOM22_12765.
- Phosphatidylglycerol => Cardiolipin. Phosphatidylglycerol + Phosphatidylethanolamine <=> Cardiolipin + Ethanolamine (R11062, EC 2.7.8.-). Catalysed by cardiolipin synthase C: DOM22_19235, DOM22_14880.

This pathway is Glycerophospholipid metabolism - Bdellovibrio sp. ZAP7.
KEGG pathway bdz00564
Class: Metabolism > Lipid metabolism

[Modules complete in this genome]
- Phosphatidylethanolamine (PE) biosynthesis, PA => PS => PE (M00093)
